# Metabolic pathways - Mycobacterium tuberculosis CTRI-2 (part 1 of 8)
KEGG pathway mto01100
Organism: Mycobacterium tuberculosis CTRI-2 (Prokaryotes > Bacteria > Actinomycetota > Mycobacterium)
Projected from a reference pathway through KEGG orthologs, so not all of it need apply to this organism.
Class: Pathway map

Fatty acid biosynthesis, elongation (module M00083, complete in this genome)
1. Acetyl-[acyl-carrier protein] + Malonyl-[acyl-carrier protein] <=> Acetoacetyl-[acp]. Acetyl-[acyl-carrier protein] + Malonyl-[acyl-carrier protein] <=> Acetoacetyl-[acp] + CO2 + Acyl-carrier protein (R04355, EC 2.3.1.-). Catalysed by fatty acid synthase, bacteria type: fas (MTCTRI2_2572).
2. Acetoacetyl-[acp] <=> (3R)-3-Hydroxybutanoyl-[acyl-carrier protein]. (3R)-3-Hydroxybutanoyl-[acyl-carrier protein] + NADP+ <=> Acetoacetyl-[acp] + NADPH + H+ (R04533, EC 1.1.1.100, 2.3.1.-). Catalysed by 3-oxoacyl-[acyl-carrier protein] reductase: fabG (MTCTRI2_0247), fabG (MTCTRI2_1388), MTCTRI2_3623; fatty acid synthase, bacteria type: fas.
3. (3R)-3-Hydroxybutanoyl-[acyl-carrier protein] <=> But-2-enoyl-[acyl-carrier protein]. (3R)-3-Hydroxybutanoyl-[acyl-carrier protein] <=> But-2-enoyl-[acyl-carrier protein] + H2O (R04428, EC 2.3.1.-). Catalysed by fatty acid synthase, bacteria type: fas.
4. But-2-enoyl-[acyl-carrier protein] <=> Butyryl-[acp]. Butyryl-[acp] + NAD+ <=> But-2-enoyl-[acyl-carrier protein] + NADH + H+ (R04429, EC 2.3.1.-). Catalysed by fatty acid synthase, bacteria type: fas.
5. Butyryl-[acp] + Malonyl-[acyl-carrier protein] <=> 3-Oxohexanoyl-[acp]. Butyryl-[acp] + Malonyl-[acyl-carrier protein] <=> 3-Oxohexanoyl-[acp] + CO2 + Acyl-carrier protein (R04952, EC 2.3.1.-). Catalysed by fatty acid synthase, bacteria type: fas.
6. 3-Oxohexanoyl-[acp] <=> (3R)-3-Hydroxyhexanoyl-[acyl-carrier protein]. (3R)-3-Hydroxyhexanoyl-[acyl-carrier protein] + NADP+ <=> 3-Oxohexanoyl-[acp] + NADPH + H+ (R04953, EC 1.1.1.100, 2.3.1.-). Catalysed by 3-oxoacyl-[acyl-carrier protein] reductase: fabG, MTCTRI2_3623; fatty acid synthase, bacteria type: fas.
7. (3R)-3-Hydroxyhexanoyl-[acyl-carrier protein] <=> trans-Hex-2-enoyl-[acp]. (3R)-3-Hydroxyhexanoyl-[acyl-carrier protein] <=> trans-Hex-2-enoyl-[acp] + H2O (R04954, EC 2.3.1.-). Catalysed by fatty acid synthase, bacteria type: fas.
8. trans-Hex-2-enoyl-[acp] <=> Hexanoyl-[acp]. Hexanoyl-[acp] + NAD+ <=> trans-Hex-2-enoyl-[acp] + NADH + H+ (R04955, EC 2.3.1.-). Catalysed by fatty acid synthase, bacteria type: fas.
9. Hexanoyl-[acp] + Malonyl-[acyl-carrier protein] <=> 3-Oxooctanoyl-[acp]. Hexanoyl-[acp] + Malonyl-[acyl-carrier protein] <=> 3-Oxooctanoyl-[acp] + CO2 + Acyl-carrier protein (R04957, EC 2.3.1.-). Catalysed by fatty acid synthase, bacteria type: fas.
10. 3-Oxooctanoyl-[acp] <=> (3R)-3-Hydroxyoctanoyl-[acyl-carrier protein]. (3R)-3-Hydroxyoctanoyl-[acyl-carrier protein] + NADP+ <=> 3-Oxooctanoyl-[acp] + NADPH + H+ (R04536, EC 1.1.1.100, 2.3.1.-). Catalysed by 3-oxoacyl-[acyl-carrier protein] reductase: fabG, MTCTRI2_3623; fatty acid synthase, bacteria type: fas.
11. (3R)-3-Hydroxyoctanoyl-[acyl-carrier protein] <=> trans-Oct-2-enoyl-[acp]. (3R)-3-Hydroxyoctanoyl-[acyl-carrier protein] <=> trans-Oct-2-enoyl-[acp] + H2O (R04537, EC 2.3.1.-). Catalysed by fatty acid synthase, bacteria type: fas.
12. trans-Oct-2-enoyl-[acp] <=> Octanoyl-[acp]. Octanoyl-[acp] + NAD+ <=> trans-Oct-2-enoyl-[acp] + NADH + H+ (R04958, EC 2.3.1.-). Catalysed by fatty acid synthase, bacteria type: fas.
13. Octanoyl-[acp] + Malonyl-[acyl-carrier protein] <=> 3-Oxodecanoyl-[acp]. Octanoyl-[acp] + Malonyl-[acyl-carrier protein] <=> 3-Oxodecanoyl-[acp] + CO2 + Acyl-carrier protein (R04960, EC 2.3.1.-). Catalysed by fatty acid synthase, bacteria type: fas.
14. 3-Oxodecanoyl-[acp] <=> (3R)-3-Hydroxydecanoyl-[acyl-carrier protein]. (3R)-3-Hydroxydecanoyl-[acyl-carrier protein] + NADP+ <=> 3-Oxodecanoyl-[acp] + NADPH (R04534, EC 1.1.1.100, 2.3.1.-). Catalysed by 3-oxoacyl-[acyl-carrier protein] reductase: fabG, MTCTRI2_3623; fatty acid synthase, bacteria type: fas.
15. (3R)-3-Hydroxydecanoyl-[acyl-carrier protein] <=> trans-Dec-2-enoyl-[acp]. (3R)-3-Hydroxydecanoyl-[acyl-carrier protein] <=> trans-Dec-2-enoyl-[acp] + H2O (R04535, EC 2.3.1.-). Catalysed by fatty acid synthase, bacteria type: fas.
16. trans-Dec-2-enoyl-[acp] <=> Decanoyl-[acp]. Decanoyl-[acp] + NAD+ <=> trans-Dec-2-enoyl-[acp] + NADH + H+ (R04961, EC 2.3.1.-). Catalysed by fatty acid synthase, bacteria type: fas.
17. Decanoyl-[acp] + Malonyl-[acyl-carrier protein] <=> 3-Oxododecanoyl-[acp]. Decanoyl-[acp] + Malonyl-[acyl-carrier protein] <=> 3-Oxododecanoyl-[acp] + CO2 + Acyl-carrier protein (R04963, EC 2.3.1.-). Catalysed by fatty acid synthase, bacteria type: fas.
18. 3-Oxododecanoyl-[acp] <=> (3R)-3-Hydroxydodecanoyl-[acyl-carrier protein]. (3R)-3-Hydroxydodecanoyl-[acyl-carrier protein] + NADP+ <=> 3-Oxododecanoyl-[acp] + NADPH + H+ (R04964, EC 1.1.1.100, 2.3.1.-). Catalysed by 3-oxoacyl-[acyl-carrier protein] reductase: fabG, MTCTRI2_3623; fatty acid synthase, bacteria type: fas.
19. (3R)-3-Hydroxydodecanoyl-[acyl-carrier protein] <=> trans-Dodec-2-enoyl-[acp]. (3R)-3-Hydroxydodecanoyl-[acyl-carrier protein] <=> trans-Dodec-2-enoyl-[acp] + H2O (R04965, EC 2.3.1.-). Catalysed by fatty acid synthase, bacteria type: fas.
20. trans-Dodec-2-enoyl-[acp] <=> Dodecanoyl-[acyl-carrier protein]. Dodecanoyl-[acyl-carrier protein] + NAD+ <=> trans-Dodec-2-enoyl-[acp] + NADH + H+ (R04724, EC 2.3.1.-). Catalysed by fatty acid synthase, bacteria type: fas.
21. Dodecanoyl-[acyl-carrier protein] + Malonyl-[acyl-carrier protein] <=> 3-Oxotetradecanoyl-[acp]. Dodecanoyl-[acyl-carrier protein] + Malonyl-[acyl-carrier protein] <=> 3-Oxotetradecanoyl-[acp] + CO2 + Acyl-carrier protein (R04726, EC 2.3.1.-). Catalysed by fatty acid synthase, bacteria type: fas.
22. 3-Oxotetradecanoyl-[acp] <=> (3R)-3-Hydroxytetradecanoyl-[acyl-carrier protein]. (3R)-3-Hydroxytetradecanoyl-[acyl-carrier protein] + NADP+ <=> 3-Oxotetradecanoyl-[acp] + NADPH + H+ (R04566, EC 1.1.1.100, 2.3.1.-). Catalysed by 3-oxoacyl-[acyl-carrier protein] reductase: fabG, MTCTRI2_3623; fatty acid synthase, bacteria type: fas.
23. (3R)-3-Hydroxytetradecanoyl-[acyl-carrier protein] <=> trans-Tetradec-2-enoyl-[acp]. (3R)-3-Hydroxytetradecanoyl-[acyl-carrier protein] <=> trans-Tetradec-2-enoyl-[acp] + H2O (R04568, EC 2.3.1.-). Catalysed by fatty acid synthase, bacteria type: fas.
24. trans-Tetradec-2-enoyl-[acp] <=> Tetradecanoyl-[acp]. Tetradecanoyl-[acp] + NAD+ <=> trans-Tetradec-2-enoyl-[acp] + NADH + H+ (R04966, EC 2.3.1.-). Catalysed by fatty acid synthase, bacteria type: fas.
25. Tetradecanoyl-[acp] + Malonyl-[acyl-carrier protein] <=> 3-Oxohexadecanoyl-[acp]. Tetradecanoyl-[acp] + Malonyl-[acyl-carrier protein] <=> 3-Oxohexadecanoyl-[acp] + CO2 + Acyl-carrier protein (R04968, EC 2.3.1.-). Catalysed by fatty acid synthase, bacteria type: fas.
26. 3-Oxohexadecanoyl-[acp] <=> (3R)-3-Hydroxypalmitoyl-[acyl-carrier protein]. (3R)-3-Hydroxypalmitoyl-[acyl-carrier protein] + NADP+ <=> 3-Oxohexadecanoyl-[acp] + NADPH + H+ (R04543, EC 1.1.1.100, 2.3.1.-). Catalysed by 3-oxoacyl-[acyl-carrier protein] reductase: fabG, MTCTRI2_3623; fatty acid synthase, bacteria type: fas.
27. (3R)-3-Hydroxypalmitoyl-[acyl-carrier protein] <=> trans-Hexadec-2-enoyl-[acp]. (3R)-3-Hydroxypalmitoyl-[acyl-carrier protein] <=> trans-Hexadec-2-enoyl-[acp] + H2O (R04544, EC 2.3.1.-). Catalysed by fatty acid synthase, bacteria type: fas.
28. trans-Hexadec-2-enoyl-[acp] <=> Hexadecanoyl-[acp]. Hexadecanoyl-[acp] + NAD+ <=> trans-Hexadec-2-enoyl-[acp] + NADH + H+ (R04969, EC 2.3.1.-). Catalysed by fatty acid synthase, bacteria type: fas.

beta-Oxidation (module M00087, complete in this genome)
1. Palmitoyl-CoA <=> trans-Hexadec-2-enoyl-CoA. Palmitoyl-CoA + FAD <=> trans-Hexadec-2-enoyl-CoA + FADH2 (R01279, EC 1.3.8.7, 1.3.8.8). Catalysed by acyl-CoA dehydrogenase: fadE1 (MTCTRI2_0134), fadE2 (MTCTRI2_0158), fadE4 (MTCTRI2_0235), fadE13 (MTCTRI2_0998), fadE23 (MTCTRI2_3203); long-chain-acyl-CoA dehydrogenase: fadE20 (MTCTRI2_2776).
2. trans-Hexadec-2-enoyl-CoA <=> (S)-3-Hydroxyhexadecanoyl-CoA. (S)-3-Hydroxyhexadecanoyl-CoA <=> trans-Hexadec-2-enoyl-CoA + H2O (R04738, EC 4.2.1.17). Catalysed by enoyl-CoA hydratase: echA8 (MTCTRI2_1098), echA12 (MTCTRI2_1509), echA14 (MTCTRI2_2532), echA17 (MTCTRI2_3102); 3-hydroxyacyl-CoA dehydrogenase / enoyl-CoA hydratase / 3-hydroxybutyryl-CoA epimerase: fadB (MTCTRI2_0883).
3. (S)-3-Hydroxyhexadecanoyl-CoA <=> 3-Oxopalmitoyl-CoA. (S)-3-Hydroxyhexadecanoyl-CoA + NAD+ <=> 3-Oxopalmitoyl-CoA + NADH + H+ (R04737, EC 1.1.1.35). Catalysed by 3-hydroxyacyl-CoA dehydrogenase / enoyl-CoA hydratase / 3-hydroxybutyryl-CoA epimerase: fadB.
4. 3-Oxopalmitoyl-CoA <=> Tetradecanoyl-CoA + Acetyl-CoA. Tetradecanoyl-CoA + Acetyl-CoA <=> CoA + 3-Oxopalmitoyl-CoA (R03991, EC 2.3.1.16). Catalysed by acetyl-CoA acyltransferase: fadA5 (MTCTRI2_3610), fadA6 (MTCTRI2_3620), ltp1 (MTCTRI2_2843).
5. Tetradecanoyl-CoA <=> trans-Tetradec-2-enoyl-CoA. Tetradecanoyl-CoA + FAD <=> trans-Tetradec-2-enoyl-CoA + FADH2 (R03990, EC 1.3.8.7, 1.3.8.8). Catalysed by acyl-CoA dehydrogenase: fadE1, fadE2, fadE4, fadE13, fadE23; long-chain-acyl-CoA dehydrogenase: fadE20.
6. trans-Tetradec-2-enoyl-CoA <=> (S)-3-Hydroxytetradecanoyl-CoA. (S)-3-Hydroxytetradecanoyl-CoA <=> trans-Tetradec-2-enoyl-CoA + H2O (R04740, EC 4.2.1.17). Catalysed by enoyl-CoA hydratase: echA8, echA12, echA14, echA17; 3-hydroxyacyl-CoA dehydrogenase / enoyl-CoA hydratase / 3-hydroxybutyryl-CoA epimerase: fadB.
7. (S)-3-Hydroxytetradecanoyl-CoA <=> 3-Oxotetradecanoyl-CoA. (S)-3-Hydroxytetradecanoyl-CoA + NAD+ <=> 3-Oxotetradecanoyl-CoA + NADH (R04739, EC 1.1.1.35). Catalysed by 3-hydroxyacyl-CoA dehydrogenase / enoyl-CoA hydratase / 3-hydroxybutyryl-CoA epimerase: fadB.
8. 3-Oxotetradecanoyl-CoA <=> Lauroyl-CoA + Acetyl-CoA. Lauroyl-CoA + Acetyl-CoA <=> CoA + 3-Oxotetradecanoyl-CoA (R03858, EC 2.3.1.16). Catalysed by acetyl-CoA acyltransferase: fadA5, fadA6, ltp1.
9. Lauroyl-CoA <=> 2-trans-Dodecenoyl-CoA. Lauroyl-CoA + FAD <=> 2-trans-Dodecenoyl-CoA + FADH2 (R03857, EC 1.3.8.7, 1.3.8.8). Catalysed by acyl-CoA dehydrogenase: fadE1, fadE2, fadE4, fadE13, fadE23; long-chain-acyl-CoA dehydrogenase: fadE20.
10. 2-trans-Dodecenoyl-CoA <=> (S)-3-Hydroxydodecanoyl-CoA. (S)-3-Hydroxydodecanoyl-CoA <=> 2-trans-Dodecenoyl-CoA + H2O (R04170, EC 4.2.1.17). Catalysed by enoyl-CoA hydratase: echA8, echA12, echA14, echA17; 3-hydroxyacyl-CoA dehydrogenase / enoyl-CoA hydratase / 3-hydroxybutyryl-CoA epimerase: fadB.
11. (S)-3-Hydroxydodecanoyl-CoA <=> 3-Oxododecanoyl-CoA. (S)-3-Hydroxydodecanoyl-CoA + NAD+ <=> 3-Oxododecanoyl-CoA + NADH + H+ (R04741, EC 1.1.1.35). Catalysed by 3-hydroxyacyl-CoA dehydrogenase / enoyl-CoA hydratase / 3-hydroxybutyryl-CoA epimerase: fadB.
12. 3-Oxododecanoyl-CoA <=> Decanoyl-CoA + Acetyl-CoA. Decanoyl-CoA + Acetyl-CoA <=> CoA + 3-Oxododecanoyl-CoA (R04742, EC 2.3.1.16). Catalysed by acetyl-CoA acyltransferase: fadA5, fadA6, ltp1.
13. Decanoyl-CoA <=> trans-Dec-2-enoyl-CoA. Decanoyl-CoA + FAD <=> trans-Dec-2-enoyl-CoA + FADH2 (R04754, EC 1.3.8.7, 1.3.8.8). Catalysed by acyl-CoA dehydrogenase: fadE1, fadE2, fadE4, fadE13, fadE23; long-chain-acyl-CoA dehydrogenase: fadE20.
14. trans-Dec-2-enoyl-CoA <=> (S)-Hydroxydecanoyl-CoA. (S)-Hydroxydecanoyl-CoA <=> trans-Dec-2-enoyl-CoA + H2O (R04744, EC 4.2.1.17). Catalysed by enoyl-CoA hydratase: echA8, echA12, echA14, echA17; 3-hydroxyacyl-CoA dehydrogenase / enoyl-CoA hydratase / 3-hydroxybutyryl-CoA epimerase: fadB.
15. (S)-Hydroxydecanoyl-CoA <=> 3-Oxodecanoyl-CoA. Reaction R04743. No gene is listed for this step.
16. 3-Oxodecanoyl-CoA <=> Octanoyl-CoA + Acetyl-CoA. Octanoyl-CoA + Acetyl-CoA <=> CoA + 3-Oxodecanoyl-CoA (R03778, EC 2.3.1.16). Catalysed by acetyl-CoA acyltransferase: fadA5, fadA6, ltp1.
17. Octanoyl-CoA <=> trans-Oct-2-enoyl-CoA. Octanoyl-CoA + FAD <=> trans-Oct-2-enoyl-CoA + FADH2 (R03777, EC 1.3.8.7, 1.3.8.8). Catalysed by acyl-CoA dehydrogenase: fadE1, fadE2, fadE4, fadE13, fadE23; long-chain-acyl-CoA dehydrogenase: fadE20.
18. trans-Oct-2-enoyl-CoA <=> (S)-3-Hydroxyoctanoyl-CoA. (S)-3-Hydroxyoctanoyl-CoA <=> trans-Oct-2-enoyl-CoA + H2O (R04746, EC 4.2.1.17). Catalysed by enoyl-CoA hydratase: echA8, echA12, echA14, echA17; 3-hydroxyacyl-CoA dehydrogenase / enoyl-CoA hydratase / 3-hydroxybutyryl-CoA epimerase: fadB.
19. (S)-3-Hydroxyoctanoyl-CoA <=> 3-Oxooctanoyl-CoA. (S)-3-Hydroxyoctanoyl-CoA + NAD+ <=> 3-Oxooctanoyl-CoA + NADH + H+ (R04745, EC 1.1.1.35). Catalysed by 3-hydroxyacyl-CoA dehydrogenase / enoyl-CoA hydratase / 3-hydroxybutyryl-CoA epimerase: fadB.
20. 3-Oxooctanoyl-CoA <=> Hexanoyl-CoA + Acetyl-CoA. Hexanoyl-CoA + Acetyl-CoA <=> CoA + 3-Oxooctanoyl-CoA (R04747, EC 2.3.1.16). Catalysed by acetyl-CoA acyltransferase: fadA5, fadA6, ltp1.
21. Hexanoyl-CoA <=> trans-Hex-2-enoyl-CoA. Hexanoyl-CoA + FAD <=> trans-Hex-2-enoyl-CoA + FADH2 (R04751, EC 1.3.8.7, 1.3.8.8). Catalysed by acyl-CoA dehydrogenase: fadE1, fadE2, fadE4, fadE13, fadE23; long-chain-acyl-CoA dehydrogenase: fadE20.
22. trans-Hex-2-enoyl-CoA <=> (S)-Hydroxyhexanoyl-CoA. (S)-Hydroxyhexanoyl-CoA <=> trans-Hex-2-enoyl-CoA + H2O (R04749, EC 4.2.1.17). Catalysed by enoyl-CoA hydratase: echA8, echA12, echA14, echA17; 3-hydroxyacyl-CoA dehydrogenase / enoyl-CoA hydratase / 3-hydroxybutyryl-CoA epimerase: fadB.
23. (S)-Hydroxyhexanoyl-CoA <=> 3-Oxohexanoyl-CoA. (S)-Hydroxyhexanoyl-CoA + NAD+ <=> 3-Oxohexanoyl-CoA + NADH + H+ (R04748, EC 1.1.1.35). Catalysed by 3-hydroxyacyl-CoA dehydrogenase / enoyl-CoA hydratase / 3-hydroxybutyryl-CoA epimerase: fadB.
24. 3-Oxohexanoyl-CoA <=> Butanoyl-CoA + Acetyl-CoA. Acetyl-CoA + Butanoyl-CoA <=> CoA + 3-Oxohexanoyl-CoA (R01177, EC 2.3.1.16, 2.3.1.9). Catalysed by acetyl-CoA C-acetyltransferase: fadA2 (MTCTRI2_0248), fadA (MTCTRI2_0882), MTCTRI2_0937, fadA3 (MTCTRI2_1102), fadA4 (MTCTRI2_1360), MTCTRI2_1899, ltp3 (MTCTRI2_3587), fadA5, fadA6; acetyl-CoA acyltransferase: fadA5, fadA6, ltp1.
25. Butanoyl-CoA <=> Crotonoyl-CoA. Butanoyl-CoA + FAD <=> FADH2 + Crotonoyl-CoA (R01175, EC 1.3.8.7). Catalysed by acyl-CoA dehydrogenase: fadE1, fadE2, fadE4, fadE13, fadE23.
26. Crotonoyl-CoA <=> (S)-3-Hydroxybutanoyl-CoA. (S)-3-Hydroxybutanoyl-CoA <=> Crotonoyl-CoA + H2O (R03026, EC 4.2.1.17). Catalysed by enoyl-CoA hydratase: echA8, echA12, echA14, echA17; 3-hydroxyacyl-CoA dehydrogenase / enoyl-CoA hydratase / 3-hydroxybutyryl-CoA epimerase: fadB.
27. (S)-3-Hydroxybutanoyl-CoA <=> Acetoacetyl-CoA. (S)-3-Hydroxybutanoyl-CoA + NAD+ <=> Acetoacetyl-CoA + NADH + H+ (R01975, EC 1.1.1.35). Catalysed by 3-hydroxyacyl-CoA dehydrogenase / enoyl-CoA hydratase / 3-hydroxybutyryl-CoA epimerase: fadB.
28. Acetoacetyl-CoA <=> Acetyl-CoA. 2 Acetyl-CoA <=> CoA + Acetoacetyl-CoA (R00238, EC 2.3.1.16, 2.3.1.9). Catalysed by acetyl-CoA C-acetyltransferase: fadA2, fadA, MTCTRI2_0937, fadA3, fadA4, MTCTRI2_1899, ltp3, fadA5, fadA6; acetyl-CoA acyltransferase: fadA5, fadA6, ltp1.

Meromycolic acid biosynthesis, initiation and elongation FAS II (KasA and KasB) (module M00886, complete in this genome)
1. Acetyl-CoA <=> Malonyl-CoA. ATP + Acetyl-CoA + HCO3- <=> ADP + Orthophosphate + Malonyl-CoA (R00742, EC 6.4.1.2). Catalysed by acetyl-CoA carboxylase biotin carboxyl carrier protein: TB7.3 (MTCTRI2_3285); acetyl-CoA/propionyl-CoA/long-chain acyl-CoA carboxylase, biotin carboxylase, biotin carboxyl carrier protein: accA3 (MTCTRI2_3352); acetyl-CoA/propionyl-CoA carboxylase carboxyl transferase subunit: accD6 (MTCTRI2_2283).
2. Malonyl-CoA + Acyl-carrier protein <=> Malonyl-[acyl-carrier protein]. Malonyl-CoA + Acyl-carrier protein <=> CoA + Malonyl-[acyl-carrier protein] (R01626, EC 2.3.1.39, 2.3.1.-). Catalysed by [acyl-carrier-protein] S-malonyltransferase: fabD2 (MTCTRI2_0665), fabD (MTCTRI2_2279); fatty acid synthase, bacteria type: fas.
3. Long-chain acyl-CoA + Malonyl-[acyl-carrier protein] => Long-chain 3-oxoacyl-[acyl-carrier protein]. Long-chain acyl-CoA + Malonyl-[acyl-carrier protein] <=> Long-chain 3-oxoacyl-[acyl-carrier protein] + CoA + CO2 (R13257, EC 2.3.1.301). Catalysed by mycobacterial beta-ketoacyl-[acyl-carrier protein] synthase III: fabH (MTCTRI2_0541).
4. From the product of step 2: Long-chain acyl-[acyl-carrier protein] + Malonyl-[acyl-carrier protein] => Long-chain 3-oxoacyl-[acyl-carrier protein]. Long-chain acyl-[acyl-carrier protein] + Malonyl-[acyl-carrier protein] <=> Long-chain 3-oxoacyl-[acyl-carrier protein] + CO2 + Acyl-carrier protein (R13258, EC 2.3.1.293). Catalysed by meromycolic acid 3-oxoacyl-[acyl-carrier protein] synthase I: kasA (MTCTRI2_2281).
5. Long-chain 3-oxoacyl-[acyl-carrier protein] => Long-chain (3R)-3-hydroxyacyl-[acyl-carrier protein]. Long-chain (3R)-3-hydroxyacyl-[acyl-carrier protein] + NADP+ <=> Long-chain 3-oxoacyl-[acyl-carrier protein] + NADPH + H+ (R13259, EC 1.1.1.-). Catalysed by meromycolic acid 3-oxoacyl-[acyl-carrier protein] reductase: fabG1 (MTCTRI2_1521).
6. Long-chain (3R)-3-hydroxyacyl-[acyl-carrier protein] => Long-chain trans-2-enoyl-[acyl-carrier protein]. Long-chain (3R)-3-hydroxyacyl-[acyl-carrier protein] <=> Long-chain trans-2-enoyl-[acyl-carrier protein] + H2O (R13260, EC 4.2.1.-). Catalysed by meromycolic acid (3R)-3-hydroxyacyl-[acyl-carrier protein] dehydratase HadA: MTCTRI2_0650; meromycolic acid (3R)-3-hydroxyacyl-[acyl-carrier protein] dehydratase HadB: MTCTRI2_0651.
7. Long-chain trans-2-enoyl-[acyl-carrier protein] => Long-chain acyl-[acyl-carrier protein]. Long-chain acyl-[acyl-carrier protein] + NAD+ <=> Long-chain trans-2-enoyl-[acyl-carrier protein] + NADH + H+ (R13261, EC 1.3.1.118). Catalysed by meromycolic acid enoyl-[acyl-carrier protein] reductase: inhA (MTCTRI2_1522).
8. From the product of step 2: Very-long-chain acyl-[acyl-carrier protein] + Malonyl-[acyl-carrier protein] => Very-long-chain 3-oxoacyl-[acyl-carrier protein]. Very-long-chain acyl-[acyl-carrier protein] + Malonyl-[acyl-carrier protein] <=> Very-long-chain 3-oxoacyl-[acyl-carrier protein] + CO2 + Acyl-carrier protein (R13262, EC 2.3.1.293). Catalysed by meromycolic acid 3-oxoacyl-[acyl-carrier protein] synthase I: kasA.
9. Very-long-chain 3-oxoacyl-[acyl-carrier protein] => Very-long-chain (3R)-3-hydroxyacyl-[acyl-carrier protein]. Very-long-chain (3R)-3-hydroxyacyl-[acyl-carrier protein] + NADP+ <=> Very-long-chain 3-oxoacyl-[acyl-carrier protein] + NADPH + H+ (R13263, EC 1.1.1.-). Catalysed by meromycolic acid 3-oxoacyl-[acyl-carrier protein] reductase: fabG1.
10. Very-long-chain (3R)-3-hydroxyacyl-[acyl-carrier protein] => Very-long-chain trans-2-enoyl-[acyl-carrier protein]. Very-long-chain (3R)-3-hydroxyacyl-[acyl-carrier protein] <=> Very-long-chain trans-2-enoyl-[acyl-carrier protein] + H2O (R13264, EC 4.2.1.-). Catalysed by meromycolic acid (3R)-3-hydroxyacyl-[acyl-carrier protein] dehydratase HadA: MTCTRI2_0650; meromycolic acid (3R)-3-hydroxyacyl-[acyl-carrier protein] dehydratase HadB: MTCTRI2_0651.
11. Very-long-chain trans-2-enoyl-[acyl-carrier protein] => Very-long-chain acyl-[acyl-carrier protein]. Very-long-chain acyl-[acyl-carrier protein] + NAD+ <=> Very-long-chain trans-2-enoyl-[acyl-carrier protein] + NADH + H+ (R13265, EC 1.3.1.118). Catalysed by meromycolic acid enoyl-[acyl-carrier protein] reductase: inhA.
12. From the product of step 2: Ultra-long-chain mono-unsaturated acyl-[acyl-carrier protein] + Malonyl-[acyl-carrier protein] <=> Ultra-long-chain mono-unsaturated 3-oxo-fatty acyl-[acyl-carrier protein]. Ultra-long-chain mono-unsaturated acyl-[acyl-carrier protein] + Malonyl-[acyl-carrier protein] <=> Ultra-long-chain mono-unsaturated 3-oxo-fatty acyl-[acyl-carrier protein] + CO2 + Acyl-carrier protein (R13266, EC 2.3.1.293). Catalysed by meromycolic acid 3-oxoacyl-[acyl-carrier protein] synthase I: kasA.
13. Ultra-long-chain mono-unsaturated 3-oxo-fatty acyl-[acyl-carrier protein] <=> Ultra-long-chain mono-unsaturated (3R)-3-hydroxyacyl-[acyl-carrier protein]. Ultra-long-chain mono-unsaturated (3R)-3-hydroxyacyl-[acyl-carrier protein] + NADP+ <=> Ultra-long-chain mono-unsaturated 3-oxo-fatty acyl-[acyl-carrier protein] + NADPH + H+ (R13267, EC 1.1.1.-). Catalysed by meromycolic acid 3-oxoacyl-[acyl-carrier protein] reductase: fabG1.
14. Ultra-long-chain mono-unsaturated (3R)-3-hydroxyacyl-[acyl-carrier protein] <=> Ultra-long-chain mono-unsaturated trans-2-enoyl-[acyl-carrier protein]. Ultra-long-chain mono-unsaturated (3R)-3-hydroxyacyl-[acyl-carrier protein] <=> Ultra-long-chain mono-unsaturated trans-2-enoyl-[acyl-carrier protein] + H2O (R13268, EC 4.2.1.-). Catalysed by meromycolic acid (3R)-3-hydroxyacyl-[acyl-carrier protein] dehydratase HadA: MTCTRI2_0650; meromycolic acid (3R)-3-hydroxyacyl-[acyl-carrier protein] dehydratase HadB: MTCTRI2_0651.
15. Ultra-long-chain mono-unsaturated trans-2-enoyl-[acyl-carrier protein] <=> Ultra-long-chain mono-unsaturated acyl-[acyl-carrier protein]. Ultra-long-chain mono-unsaturated acyl-[acyl-carrier protein] + NAD+ <=> Ultra-long-chain mono-unsaturated trans-2-enoyl-[acyl-carrier protein] + NADH + H+ (R13269, EC 1.3.1.118). Catalysed by meromycolic acid enoyl-[acyl-carrier protein] reductase: inhA.
16. From the product of step 2: Ultra-long-chain di-unsaturated acyl-[acyl-carrier protein] + Malonyl-[acyl-carrier protein] <=> Ultra-long-chain di-unsaturated 3-oxo-fatty acyl-[acyl-carrier protein]. Ultra-long-chain di-unsaturated acyl-[acyl-carrier protein] + Malonyl-[acyl-carrier protein] <=> Ultra-long-chain di-unsaturated 3-oxo-fatty acyl-[acyl-carrier protein] + CO2 + Acyl-carrier protein (R13270, EC 2.3.1.294). Catalysed by meromycolic acid 3-oxoacyl-[acyl-carrier protein] synthase II: kasB (MTCTRI2_2282).
17. Ultra-long-chain di-unsaturated 3-oxo-fatty acyl-[acyl-carrier protein] <=> Ultra-long-chain di-unsaturated (3R)-3-hydroxyacyl-[acyl-carrier protein]. Ultra-long-chain di-unsaturated (3R)-3-hydroxyacyl-[acyl-carrier protein] + NADP+ <=> Ultra-long-chain di-unsaturated 3-oxo-fatty acyl-[acyl-carrier protein] + NADPH + H+ (R13271, EC 1.1.1.-). Catalysed by meromycolic acid 3-oxoacyl-[acyl-carrier protein] reductase: fabG1.
18. Ultra-long-chain di-unsaturated (3R)-3-hydroxyacyl-[acyl-carrier protein] <=> Ultra-long-chain di-unsaturated trans-2-enoyl-[acyl-carrier protein]. Ultra-long-chain di-unsaturated (3R)-3-hydroxyacyl-[acyl-carrier protein] <=> Ultra-long-chain di-unsaturated trans-2-enoyl-[acyl-carrier protein] + H2O (R13272, EC 4.2.1.-). Catalysed by meromycolic acid (3R)-3-hydroxyacyl-[acyl-carrier protein] dehydratase HadB: MTCTRI2_0651; meromycolic acid (3R)-3-hydroxyacyl-[acyl-carrier protein] dehydratase HadC: MTCTRI2_0652; meromycolic acid (3R)-3-hydroxyacyl-[acyl-carrier protein] dehydratase HadD: MTCTRI2_0512.
19. Ultra-long-chain di-unsaturated trans-2-enoyl-[acyl-carrier protein] <=> Ultra-long-chain di-unsaturated acyl-[acyl-carrier protein]. Ultra-long-chain di-unsaturated acyl-[acyl-carrier protein] + NAD+ <=> Ultra-long-chain di-unsaturated trans-2-enoyl-[acyl-carrier protein] + NADH + H+ (R13273, EC 1.3.1.118). Catalysed by meromycolic acid enoyl-[acyl-carrier protein] reductase: inhA.

Citrate cycle (TCA cycle, Krebs cycle) (module M00009, complete in this genome)
1. Acetyl-CoA + Oxaloacetate <=> Citrate. Citrate + CoA <=> Acetyl-CoA + H2O + Oxaloacetate (R00351, EC 2.3.3.1, 2.3.3.5). Catalysed by citrate synthase: citA (MTCTRI2_0912), gltA (MTCTRI2_0919), gltA1 (MTCTRI2_1162).
2. Citrate <=> Isocitrate. Citrate <=> cis-Aconitate + H2O (R01325, EC 4.2.1.3). Catalysed by aconitate hydratase: acn (MTCTRI2_1513). Then: Isocitrate <=> cis-Aconitate + H2O (R01900, EC 4.2.1.3). Catalysed by aconitate hydratase: acn. Alternatively: Citrate <=> Isocitrate (R01324, EC 4.2.1.3). Catalysed by aconitate hydratase: acn.
3. Isocitrate <=> 2-Oxoglutarate. Isocitrate + NADP+ <=> Oxalosuccinate + NADPH + H+ (R01899, EC 1.1.1.42). Catalysed by isocitrate dehydrogenase: icd2 (MTCTRI2_0068), icd1 (MTCTRI2_3412). Then: Oxalosuccinate <=> 2-Oxoglutarate + CO2 (R00268, EC 1.1.1.42). Catalysed by isocitrate dehydrogenase: icd2, icd1. Alternatively: Isocitrate + NADP+ <=> 2-Oxoglutarate + CO2 + NADPH + H+ (R00267, EC 1.1.1.42). Catalysed by isocitrate dehydrogenase: icd2, icd1.
4. 2-Oxoglutarate + Enzyme N6-(lipoyl)lysine => [Dihydrolipoyllysine-residue succinyltransferase] S-succinyldihydrolipoyllysine. 2-Oxoglutarate + Thiamin diphosphate <=> 3-Carboxy-1-hydroxypropyl-ThPP + CO2 (R00621, EC 1.2.4.2). Catalysed by multifunctional 2-oxoglutarate metabolism enzyme: kgd (MTCTRI2_1279). Then: 3-Carboxy-1-hydroxypropyl-ThPP + Enzyme N6-(lipoyl)lysine <=> [Dihydrolipoyllysine-residue succinyltransferase] S-succinyldihydrolipoyllysine + Thiamin diphosphate (R03316, EC 1.2.4.2). Catalysed by multifunctional 2-oxoglutarate metabolism enzyme: kgd. Alternatively: 2-Oxoglutarate + Enzyme N6-(lipoyl)lysine <=> [Dihydrolipoyllysine-residue succinyltransferase] S-succinyldihydrolipoyllysine + CO2 (R01700, EC 1.2.4.2). Catalysed by multifunctional 2-oxoglutarate metabolism enzyme: kgd.
5. [Dihydrolipoyllysine-residue succinyltransferase] S-succinyldihydrolipoyllysine => Succinyl-CoA + Enzyme N6-(dihydrolipoyl)lysine. Succinyl-CoA + Enzyme N6-(dihydrolipoyl)lysine <=> CoA + [Dihydrolipoyllysine-residue succinyltransferase] S-succinyldihydrolipoyllysine (R02570, EC 2.3.1.61). Catalysed by multifunctional 2-oxoglutarate metabolism enzyme: kgd.
6. Enzyme N6-(dihydrolipoyl)lysine <=> Enzyme N6-(lipoyl)lysine. Enzyme N6-(dihydrolipoyl)lysine + NAD+ <=> Enzyme N6-(lipoyl)lysine + NADH + H+ (R07618, EC 1.8.1.4). Catalysed by dihydrolipoyl dehydrogenase: lpd (MTCTRI2_0466).
Alternative to steps 4-5: 2-Oxoglutarate <=> Succinyl-CoA. 2 Reduced ferredoxin + Succinyl-CoA + CO2 + 2 H+ <=> 2 Oxidized ferredoxin + 2-Oxoglutarate + CoA (R01197, EC 1.2.7.11, 1.2.7.3). Catalysed by 2-oxoglutarate/2-oxoacid ferredoxin oxidoreductase subunit alpha: MTCTRI2_2500; 2-oxoglutarate/2-oxoacid ferredoxin oxidoreductase subunit beta: MTCTRI2_2499.
7. Succinyl-CoA <=> Succinate. ATP + Succinate + CoA <=> ADP + Orthophosphate + Succinyl-CoA (R00405, EC 6.2.1.5). Catalysed by succinyl-CoA synthetase alpha subunit: sucD (MTCTRI2_0975); succinyl-CoA synthetase beta subunit: sucC (MTCTRI2_0974).
8. Succinate <=> Fumarate. Quinone + Succinate <=> Hydroquinone + Fumarate (R02164, EC 1.3.5.1). Catalysed by succinate dehydrogenase flavoprotein subunit: sdhA (MTCTRI2_0253), sdhA (MTCTRI2_3386); succinate dehydrogenase iron-sulfur subunit: MTCTRI2_0252, sdhB (MTCTRI2_3387); succinate dehydrogenase cytochrome b subunit: sdhC (MTCTRI2_3384); succinate dehydrogenase membrane anchor subunit: sdhD (MTCTRI2_3385); succinate dehydrogenase flavoprotein subunit: frdA (MTCTRI2_1594); succinate dehydrogenase iron-sulfur subunit: frdB (MTCTRI2_1595); succinate dehydrogenase subunit C: frdC (MTCTRI2_1596); succinate dehydrogenase subunit D: frdD (MTCTRI2_1597).
9. Fumarate <=> (S)-Malate. (S)-Malate <=> Fumarate + H2O (R01082, EC 4.2.1.2). Catalysed by fumarate hydratase, class II: fumC (MTCTRI2_1128).
10. (S)-Malate <=> Oxaloacetate. (S)-Malate + NAD+ <=> Oxaloacetate + NADH + H+ (R00342, EC 1.1.1.37). Catalysed by malate dehydrogenase: mdh (MTCTRI2_1271). Alternatively: (S)-Malate + Quinone <=> Oxaloacetate + Hydroquinone (R00361, EC 1.1.5.4). Catalysed by malate dehydrogenase (quinone): mqo (MTCTRI2_2909).

De novo purine biosynthesis, PRPP + glutamine => IMP (module M00048, complete in this genome)
1. 5-Phospho-alpha-D-ribose 1-diphosphate + L-Glutamine <=> 5-Phosphoribosylamine. 5-Phosphoribosylamine + Diphosphate + L-Glutamate <=> L-Glutamine + 5-Phospho-alpha-D-ribose 1-diphosphate + H2O (R01072, EC 2.4.2.14). Catalysed by amidophosphoribosyltransferase: purF (MTCTRI2_0825).
2. 5-Phosphoribosylamine <=> 5'-Phosphoribosylglycinamide. ATP + 5-Phosphoribosylamine + Glycine <=> ADP + Orthophosphate + 5'-Phosphoribosylglycinamide (R04144, EC 6.3.4.13). Catalysed by phosphoribosylamine---glycine ligase: purD (MTCTRI2_0791).
3. 5'-Phosphoribosylglycinamide <=> 5'-Phosphoribosyl-N-formylglycinamide. 10-Formyltetrahydrofolate + 5'-Phosphoribosylglycinamide <=> Tetrahydrofolate + 5'-Phosphoribosyl-N-formylglycinamide (R04325, EC 2.1.2.2). Catalysed by phosphoribosylglycinamide formyltransferase 1: purN (MTCTRI2_0979). Alternatively: Formate + ATP + 5'-Phosphoribosylglycinamide <=> ADP + Orthophosphate + 5'-Phosphoribosyl-N-formylglycinamide (R06974, EC 6.3.1.21). Catalysed by phosphoribosylglycinamide formyltransferase 2: purT (MTCTRI2_0392).
4. 5'-Phosphoribosyl-N-formylglycinamide <=> 2-(Formamido)-N1-(5'-phosphoribosyl)acetamidine. ATP + 5'-Phosphoribosyl-N-formylglycinamide + L-Glutamine + H2O <=> ADP + Orthophosphate + 2-(Formamido)-N1-(5'-phosphoribosyl)acetamidine + L-Glutamate (R04463, EC 6.3.5.3). Catalysed by phosphoribosylformylglycinamidine synthase subunit PurS: MTCTRI2_0806; phosphoribosylformylglycinamidine synthase subunit PurQ / glutaminase: purQ (MTCTRI2_0807); phosphoribosylformylglycinamidine synthase subunit PurL: purL (MTCTRI2_0820).
5. 2-(Formamido)-N1-(5'-phosphoribosyl)acetamidine <=> Aminoimidazole ribotide. ATP + 2-(Formamido)-N1-(5'-phosphoribosyl)acetamidine <=> ADP + Orthophosphate + Aminoimidazole ribotide (R04208, EC 6.3.3.1). Catalysed by phosphoribosylformylglycinamidine cyclo-ligase: purM (MTCTRI2_0826).
